Fatty acid elongation in mitochondria in Homo sapiens
Subsystem of S1SBMLmodel (csiharath/Mitocore_Calpainopathy), a genome-scale metabolic model of Homo sapiens. It holds 7 reactions and 2 genes.

- (S)-3-Hydroxyhexadecanoyl-CoA + NADPH + H => Palmitoyl-CoA + NADP in the mitochondrion. MECR16C MitoCore trans-Hexadec-2-enoyl-CoA + NADPH + H+ --> Palmitoyl-CoA + NADP+ (EC 1.3.1.38), encoded by MECR.
- Palmitoyl-CoA + H2O => CoA + Hexadecanoic acid in the mitochondrion. ACOT2 MitoCore Palmitoyl-CoA + H2O --> CoA + Hexadecanoic acid (EC 3.1.2.2), encoded by ACOT2.
- trans-Tetradec-2-enoyl-CoA + NADPH + H => Tetradecanoyl-CoA + NADP in the mitochondrion. MECR14C MitoCore trans-Tetradec-2-enoyl-CoA + NADPH + H+ --> Tetradecanoyl-CoA + NADP+ (EC 1.3.1.38), encoded by MECR.
- H + NADPH + 2-trans-Dodecenoyl-CoA => NADP + Lauroyl-CoA in the mitochondrion. r0638 Lauroyl-CoA + NADP+ --> 2-trans-Dodecenoyl-CoA + NADPH + H+ (EC 1.3.1.38), encoded by MECR.
- H + NADPH + trans-Dec-2-enoyl-CoA => NADP + Decanoyl-CoA in the mitochondrion. r0735 Decanoyl-CoA + NADP+ --> trans-Dec-2-enoyl-CoA + NADPH + H+ (EC 1.3.1.38), encoded by MECR.
- H + NADPH + trans-Oct-2-enoyl-CoA => NADP + Octanoyl-CoA in the mitochondrion. r0633 Octanoyl-CoA + NADP+ --> trans-Oct-2-enoyl-CoA + NADPH + H+ (EC 1.3.1.38), encoded by MECR.
- H + NADPH + trans-Hex-2-enoyl-CoA => NADP + Hexanoyl-CoA in the mitochondrion. r0791 trans-Hex-2-enoyl-CoA + NADPH + H+ --> Hexanoyl-CoA + NADP+ (EC 1.3.1.38), encoded by MECR.

Genes: ACOT2, MECR